Oxidative Phosphorylation in an organism or community that the file does not name
Subsystem of EColiCore2 (ECC2) (klamt-lab/straindesign), a genome-scale metabolic model of an organism or community that the file does not name. It holds 9 reactions.
The model file names no subsystems; reactions are grouped by the subsystem or pathway that their identifiers have in BiGG, VMH, KEGG or MetaCyc, so a group may be only a fragment of its pathway.

- ADP [cytosol] + Phosphate [cytosol] + 4 H+ [periplasm] <-> ATP [cytosol] + 3 H+ [cytosol] + H2O [cytosol]. ATP synthase (four protons for one ATP) (EC 3.6.3.14), no gene assigned.
- 4 H+ [cytosol] + 0.5 O2 [cytosol] + Ubiquinol-8 [cytosol] -> H2O [cytosol] + Ubiquinone-8 [cytosol] + 4 H+ [periplasm]. Cytochrome oxidase bo3 (ubiquinol-8: 4 protons), no gene assigned.
- Glycerol3-phosphate + Ubiquinone-8 -> Dihydroxyacetonephosphate + Ubiquinol-8 in the cytosol. Glycerol-3-phosphate dehydrogenase (ubiquinone-8), no gene assigned.
- H2O + Pyruvate + Ubiquinone-8 -> Acetate + CO2 + Ubiquinol-8 in the cytosol. Pyruvate oxidase, no gene assigned.
- Ubiquinone-8 + Succinate -> Fumarate + Ubiquinol-8 in the cytosol. Succinate dehydrogenase (irreversible), no gene assigned.
- 4 H+ [cytosol] + Nicotinamideadeninedinucleotide-reduced [cytosol] + Ubiquinone-8 [cytosol] <-> Nicotinamideadeninedinucleotide [cytosol] + Ubiquinol-8 [cytosol] + 3 H+ [periplasm]. NADH dehydrogenase (ubiquinone-8 & 3 protons) (EC 1.6.5.3), no gene assigned.
- Nicotinamideadeninedinucleotide + Nicotinamideadeninedinucleotidephosphate-reduced -> Nicotinamideadeninedinucleotide-reduced + Nicotinamideadeninedinucleotidephosphate in the cytosol. NAD transhydrogenase (EC 1.6.1.1, 1.6.1.2, 1.6.1.3), no gene assigned.
- 4 H+ [cytosol] + Menaquinone8 [cytosol] + Nicotinamideadeninedinucleotide-reduced [cytosol] -> Menaquinol8 [cytosol] + Nicotinamideadeninedinucleotide [cytosol] + 3 H+ [periplasm]. NADH dehydrogenase (menaquinone-8 & 3 protons) (EC 1.6.5.3), no gene assigned.
- Nicotinamideadeninedinucleotide-reduced [cytosol] + Nicotinamideadeninedinucleotidephosphate [cytosol] + 2 H+ [periplasm] -> 2 H+ [cytosol] + Nicotinamideadeninedinucleotide [cytosol] + Nicotinamideadeninedinucleotidephosphate-reduced [cytosol]. NAD(P) transhydrogenase (EC 1.6.1.1), no gene assigned.